Lysine biosynthesis in Lactobacillus gasseri
Subsystem of Lactobacillus gasseri strain 497_LGAS (Tjmoutinho/Lactobacillus), a genome-scale metabolic model of Lactobacillus gasseri. It holds 3 reactions.
The model file names no subsystems; reactions are grouped by the subsystem or pathway that their identifiers have in BiGG, VMH, KEGG or MetaCyc, so a group may be only a fragment of its pathway.

1. rxn03012, EC 3.5.99.-
   L-2-Amino-6-oxopimelate -> H2O + H+ + tetrahydrodipicolinate  (cytosol)

2. UDP-N-acetylmuramoyl-L-alanyl-D-glutamate:(L)-meso-2,6-diaminoheptanedioate gamma-ligase (ADP-forming), EC 6.3.2.13
   ATP + meso-2,6-Diaminopimelate + UDP-N-acetylmuramoyl-L-alanyl-D-glutamate -> ADP + Phosphate + H+ + UDP-N-acetylmuramoyl-L-alanyl-D-gamma-glutamyl-meso-2-6-diaminopimelate  (cytosol)

3. UDP-N-acetylmuramoyl-L-alanyl-D-glutamyl-meso-2,6-diaminoheptanedioate:D-alanyl-D-alanine ligase(ADP-forming), EC 6.3.2.10, 6.3.2.15
   ATP + Ala-Ala + UDP-N-acetylmuramoyl-L-alanyl-D-gamma-glutamyl-meso-2-6-diaminopimelate -> ADP + Phosphate + H+ + UDP-N-acetylmuramoyl-L-alanyl-D-glutamyl-6-carboxy-L-lysyl-D-alanyl- D-alanine  (cytosol)